Aminoacyl-tRNA biosynthesis - Wolbachia endosymbiont of Zaprionus tsacasi
KEGG pathway wezt00970
Organism: Wolbachia endosymbiont of Zaprionus tsacasi (Prokaryotes > Bacteria > Alphaproteobacteria > Wolbachia)
The steps and any description are KEGG's general ones. This genome's genes are matched to them by orthology.
Only part of this genome's gene assignments is listed here.
Class: Genetic Information Processing > Translation

Reactions
L-Tyrosine => L-Tyrosyl-tRNA(Tyr). ATP + L-Tyrosine + tRNA(Tyr) <=> AMP + Diphosphate + L-Tyrosyl-tRNA(Tyr) (R02918, EC 6.1.1.1). Catalysed by tyrosyl-tRNA synthetase: tyrS (R0F63_02345).
L-Alanine => L-Alanyl-tRNA. ATP + L-Alanine + tRNA(Ala) <=> AMP + Diphosphate + L-Alanyl-tRNA (R03038, EC 6.1.1.7). Catalysed by alanyl-tRNA synthetase: alaS (R0F63_01065).
L-Arginine => L-Arginyl-tRNA(Arg). ATP + L-Arginine + tRNA(Arg) <=> AMP + Diphosphate + L-Arginyl-tRNA(Arg) (R03646, EC 6.1.1.19). Catalysed by arginyl-tRNA synthetase: argS (R0F63_05250).
L-Asparaginyl-tRNA(Asn) => L-Aspartyl-tRNA(Asn). L-Asparaginyl-tRNA(Asn) + L-Glutamate + Orthophosphate + ADP <=> L-Aspartyl-tRNA(Asn) + L-Glutamine + ATP + H2O (R04212, EC 6.3.5.6). Catalysed by aspartyl-tRNA(Asn)/glutamyl-tRNA(Gln) amidotransferase subunit A: gatA (R0F63_05695); aspartyl-tRNA(Asn)/glutamyl-tRNA(Gln) amidotransferase subunit B: gatB (R0F63_04060); aspartyl-tRNA(Asn)/glutamyl-tRNA(Gln) amidotransferase subunit C: gatC (R0F63_03530).
L-Cysteine => L-Cysteinyl-tRNA(Cys). ATP + L-Cysteine + tRNA(Cys) <=> AMP + Diphosphate + L-Cysteinyl-tRNA(Cys) (R03650, EC 6.1.1.16). Catalysed by cysteinyl-tRNA synthetase: cysS (R0F63_04075).
Glutaminyl-tRNA => L-Glutamyl-tRNA(Gln). Glutaminyl-tRNA + L-Glutamate + Orthophosphate + ADP <=> L-Glutamyl-tRNA(Gln) + L-Glutamine + ATP + H2O (R03905, EC 6.3.5.7). Catalysed by aspartyl-tRNA(Asn)/glutamyl-tRNA(Gln) amidotransferase subunit A: gatA; aspartyl-tRNA(Asn)/glutamyl-tRNA(Gln) amidotransferase subunit B: gatB; aspartyl-tRNA(Asn)/glutamyl-tRNA(Gln) amidotransferase subunit C: gatC.
Glycine => Glycyl-tRNA(Gly). ATP + Glycine + tRNA(Gly) <=> AMP + Diphosphate + Glycyl-tRNA(Gly) (R03654, EC 6.1.1.14). Catalysed by glycyl-tRNA synthetase beta chain: glyS (R0F63_04110).
L-Histidine => L-Histidyl-tRNA(His). ATP + L-Histidine + tRNA(His) <=> AMP + Diphosphate + L-Histidyl-tRNA(His) (R03655, EC 6.1.1.21). Catalysed by histidyl-tRNA synthetase: hisS (R0F63_02165).
L-Leucine => L-Leucyl-tRNA. ATP + L-Leucine + tRNA(Leu) <=> AMP + Diphosphate + L-Leucyl-tRNA (R03657, EC 6.1.1.4). Catalysed by leucyl-tRNA synthetase: leuS (R0F63_03620).
L-Lysine => L-Lysyl-tRNA. ATP + L-Lysine + tRNA(Lys) <=> AMP + Diphosphate + L-Lysyl-tRNA (R03658, EC 6.1.1.6). Catalysed by lysyl-tRNA synthetase, class I: R0F63_01050.
L-Methionine => L-Methionyl-tRNA. ATP + L-Methionine + tRNA(Met) <=> AMP + Diphosphate + L-Methionyl-tRNA (R03659, EC 6.1.1.10). Catalysed by methionyl-tRNA synthetase: metG (R0F63_06200).
L-Methionyl-tRNA + 10-Formyltetrahydrofolate <=> Tetrahydrofolate + N-Formylmethionyl-tRNA (R03940, EC 2.1.2.9). Catalysed by methionyl-tRNA formyltransferase: fmt (R0F63_01085).
L-Phenylalanine => L-Phenylalanyl-tRNA(Phe). ATP + L-Phenylalanine + tRNA(Phe) <=> AMP + Diphosphate + L-Phenylalanyl-tRNA(Phe) (R03660, EC 6.1.1.20). Catalysed by phenylalanyl-tRNA synthetase alpha chain: pheS (R0F63_03990); phenylalanyl-tRNA synthetase beta chain: pheT (R0F63_05340).
L-Serine => L-Seryl-tRNA(Ser). ATP + L-Serine + tRNA(Ser) <=> AMP + Diphosphate + L-Seryl-tRNA(Ser) (R03662, EC 6.1.1.11). Catalysed by seryl-tRNA synthetase: serS (R0F63_03500).
L-Threonine => L-Threonyl-tRNA(Thr). ATP + L-Threonine + tRNA(Thr) <=> AMP + Diphosphate + L-Threonyl-tRNA(Thr) (R03663, EC 6.1.1.3). Catalysed by threonyl-tRNA synthetase: thrS (R0F63_01650).
L-Tryptophan => L-Tryptophanyl-tRNA(Trp). ATP + L-Tryptophan + tRNA(Trp) <=> AMP + Diphosphate + L-Tryptophanyl-tRNA(Trp) (R03664, EC 6.1.1.2). Catalysed by tryptophanyl-tRNA synthetase: trpS (R0F63_00785).
L-Aspartate => L-Aspartyl-tRNA(Asp). tRNA(Asp) + L-Aspartate + ATP <=> L-Aspartyl-tRNA(Asp) + Diphosphate + AMP (R05577, EC 6.1.1.12). Catalysed by aspartyl-tRNA synthetase: aspS (R0F63_05290).
L-Glutamate => L-Glutamyl-tRNA(Glu). tRNA(Glu) + L-Glutamate + ATP <=> L-Glutamyl-tRNA(Glu) + Diphosphate + AMP (R05578, EC 6.1.1.17). Catalysed by glutamyl-tRNA synthetase: gltX (R0F63_00665), gltX (R0F63_05390).
L-Serine => L-Seryl-tRNA(Sec). ATP + L-Serine + tRNA(Sec) <=> AMP + Diphosphate + L-Seryl-tRNA(Sec) (R08218, EC 6.1.1.11). Catalysed by seryl-tRNA synthetase: serS.

Other genes on the map
R0F63_02965: tRNA-Cys [K14222]
R0F63_03450: tRNA-Trp [K14235]
